Cysteine Metabolism in Porphyromonas endodontalis ATCC 35406
Subsystem of EMBL GEMs Porphyromonas endodontalis ATCC 35406, a genome-scale metabolic model of Porphyromonas endodontalis ATCC 35406. It holds 7 reactions and 8 genes.
The model file names no subsystems; reactions are grouped by the subsystem or pathway that their identifiers have in BiGG, VMH, KEGG or MetaCyc, so a group may be only a fragment of its pathway.

- Cys-Gly + H2O => L-Cysteine + Glycine in the cytosol. Alanyl aminopeptidase (cys-gly) (EC 3.4.13.18), encoded by LA319_RS04625.
- L-Cysteine + H2O => Hydrogen sulfide + Ammonium + Pyruvate in the cytosol. Cysteine Desulfhydrase (EC 4.4.1.8), encoded by WP_040579955.1.
- ATP + GTP + H2O + Sulfate => Adenosine 5'-phosphosulfate + GDP + Phosphate + Diphosphate in the cytosol. Sulfate adenyltransferase (EC 2.7.7.4), encoded by tuf.
- Adenosine 5'-phosphosulfate + ATP => ADP + H+ + 3'-Phosphoadenylyl sulfate in the cytosol. Adenylyl-sulfate kinase (EC 2.7.1.25), encoded by LA319_RS03840.
- 3'-Phosphoadenylyl sulfate + Reduced thioredoxin => 2 H+ + Adenosine 3',5'-bisphosphate + Sulfite + Oxidized thioredoxin in the cytosol. Phosphoadenylyl-sulfate reductase (thioredoxin) (EC 1.8.4.8), encoded by LA319_RS07240 or LA319_RS08535.
- H2O + Adenosine 3',5'-bisphosphate => AMP + Phosphate in the cytosol. 3',5'-bisphosphate nucleotidase (EC 3.1.3.7), encoded by surE.
- Acetyl-CoA + L-Serine <=> O-Acetyl-L-serine + CoA in the cytosol. Serine O-acetyltransferase (EC 2.3.1.30), encoded by LA319_RS03720.